Cardiolipin Biosynthesis CL(18:1(9Z)/18:2(9Z,12Z)/22:5(7Z,10Z,13Z,16Z,19Z)/20:3(11Z,14Z,17Z)) (SMP0653351)

Organism: Rattus norvegicus
Category: Metabolite Pathway / Metabolic

Summary
Cardiolipin (CL) is an important component of the inner mitochondrial membrane where it constitutes about 20% of the total lipid composition. It is essential for the optimal function of numerous enzymes that are involved in mitochondrial energy metabolism (Wikipedia). Cardiolipin biosynthesis occurs mainly in the mitochondria, but there also exists an alternative synthesis route for CDP-diacylglycerol that takes place in the endoplasmic reticulum. This second route may supplement this pathway. All membrane-localized enzymes are coloured dark green in the image. First, dihydroxyacetone phosphate (or glycerone phosphate) from glycolysis is used by the cytosolic enzyme glycerol-3-phosphate dehydrogenase [NAD(+)] to synthesize sn-glycerol 3-phosphate. Second, the mitochondrial outer membrane enzyme glycerol-3-phosphate acyltransferase esterifies an acyl-group to the sn-1 position of sn-glycerol 3-phosphate to form 1-acyl-sn-glycerol 3-phosphate (lysophosphatidic acid or LPA). Third, the enzyme 1-acyl-sn-glycerol-3-phosphate acyltransferase converts LPA into phosphatidic acid (PA or 1,2-diacyl-sn-glycerol 3-phosphate) by esterifying an acyl-group to the sn-2 position of the glycerol backbone. PA is then transferred to the inner mitochondrial membrane to continue cardiolipin synthesis. Fourth, magnesium-dependent phosphatidate cytidylyltransferase catalyzes the conversion of PA into CDP-diacylglycerol. Fifth, CDP-diacylglycerol--glycerol-3-phosphate 3-phosphatidyltransferase synthesizes phosphatidylglycerophosphate (PGP). Sixth, phosphatidylglycerophosphatase and protein-tyrosine phosphatase dephosphorylates PGP to form phosphatidylglycerol (PG). Last, cardiolipin synthase catalyzes the synthesis of cardiolipin by transferring a phosphatidyl group from a second CDP-diacylglycerol to PG. It requires a divalent metal cation cofactor.

References
PMID 15057822, PMID 22673903, PMID 15489334, PMID 15632090